9-cis, 11-trans-octadecadienoyl-CoA degradation (isomerase-dependent, yeast) in an organism or community that the file does not name
Subsystem of filtered-Reactions.tbl (DriesClose/Validation-PaRMMoSaHN), a genome-scale metabolic model of an organism or community that the file does not name. It holds 24 reactions and 3 genes.

1. Succinyl-CoA:acetyl-CoA C-acyltransferase, EC 2.3.1.9, 2.3.1.16
   CoA + 3-Oxoadipyl-CoA => Acetyl-CoA + Succinyl-CoA  (cytosol)
   Genes: HFBJIN_02335 or HFBJIN_18645

2. acetyl-CoA:propanoyl-CoA 2-C-acetyltransferase, EC 2.3.1.9, 2.3.1.16
   Acetyl-CoA + Propionyl-CoA <=> CoA + 2-Methylacetoacetyl-CoA  (cytosol)
   Genes: HFBJIN_02335 or HFBJIN_18645

3. butanoyl-CoA:acetyl-CoA C-butanoyltransferase, EC 2.3.1.9, 2.3.1.16
   Acetyl-CoA + Butyryl-CoA <=> CoA + 3-Oxohexanoyl-CoA  (cytosol)
   Genes: HFBJIN_02335 or HFBJIN_18645

4. Octanoyl-CoA:acetyl-CoA C-acyltransferase, EC 2.3.1.9, 2.3.1.16
   Acetyl-CoA + Octanoyl-CoA <=> CoA + 3-Oxodecanoyl-CoA  (cytosol)
   Genes: HFBJIN_02335 or HFBJIN_18645

5. myristoyl-CoA:acetylCoA C-myristoyltransferase, EC 2.3.1.9, 2.3.1.16
   Acetyl-CoA + Myristoyl-CoA <=> CoA + 3-Oxopalmitoyl-CoA  (cytosol)
   Genes: HFBJIN_02335 or HFBJIN_18645

6. Decanoyl-CoA:acetyl-CoA C-acyltransferase, EC 2.3.1.9, 2.3.1.16
   Acetyl-CoA + Decanoyl-CoA <=> CoA + 3-Oxododecanoyl-CoA  (cytosol)
   Genes: HFBJIN_02335 or HFBJIN_18645

7. Hexanoyl-CoA:acetyl-CoA C-acyltransferase, EC 2.3.1.9, 2.3.1.16
   Acetyl-CoA + Hexanoyl-CoA <=> CoA + 3-Oxooctanoyl-CoA  (cytosol)
   Genes: HFBJIN_02335 or HFBJIN_18645

8. rxn03796, EC 2.3.1.9, 2.3.1.16
   CoA + Benzoyl acetyl-CoA <=> H+ + Acetyl-CoA + Benzoyl-CoA  (cytosol)
   Genes: HFBJIN_02335 or HFBJIN_18645

9. Acyl-CoA:acetyl-CoA C-acyltransferase, EC 2.3.1.9, 2.3.1.16
   Acetyl-CoA + Acyl-CoA <=> CoA + 3-Oxoacyl-CoA  (cytosol)
   Genes: HFBJIN_02335 or HFBJIN_18645

10. Lauroyl-CoA:acetyl-CoA C-acyltransferase, EC 2.3.1.9, 2.3.1.16
   Acetyl-CoA + Lauroyl-CoA <=> CoA + 3-Oxotetradecanoyl-CoA  (cytosol)
   Genes: HFBJIN_02335 or HFBJIN_18645

11. rxn07681, EC 2.3.1.9, 2.3.1.16
   Acetyl-CoA + OPC6-CoA <=> CoA + 3-Oxo-OPC8-CoA  (cytosol)
   Genes: HFBJIN_02335 or HFBJIN_18645

12. rxn07685, EC 2.3.1.9, 2.3.1.16
   Acetyl-CoA + OPC4-CoA <=> CoA + 3-Oxo-OPC6-CoA  (cytosol)
   Genes: HFBJIN_02335 or HFBJIN_18645

13. rxn07689, EC 2.3.1.9, 2.3.1.16
   Acetyl-CoA + (+)-7-Isojasmonic acid CoA <=> CoA + 3-Oxo-OPC4-CoA  (cytosol)
   Genes: HFBJIN_02335 or HFBJIN_18645

14. rxn07727, EC 2.3.1.9, 2.3.1.16
   Acetyl-CoA + (4Z,7Z,10Z,13Z,16Z,19Z)-Docosahexaenoyl-CoA <=> CoA + (6Z,9Z,12Z,15Z,18Z,21Z)-3-Oxotetracosahexa-6,9,12,15,18,21-enoyl-CoA  (cytosol)
   Genes: HFBJIN_02335 or HFBJIN_18645

15. rxn07743, EC 2.3.1.9, 2.3.1.16
   Acetyl-CoA + (4Z,7Z,10Z,13Z,16Z)-Docosapentaenoyl-CoA <=> CoA + (6Z,9Z,12Z,15Z,18Z)-3-Oxotetracosapenta-6,9,12,15,18-enoyl-CoA  (cytosol)
   Genes: HFBJIN_02335 or HFBJIN_18645

16. 7-methyl-3-oxo-6-octenoyl-CoA:acetyl-CoA C-acyltransferase, EC 2.3.1.9, 2.3.1.16
   CoA + 7-Methyl-3-oxo-6-octenoyl-CoA <=> Acetyl-CoA + 5-Methylhex-4-enoyl-CoA  (cytosol)
   Genes: HFBJIN_02335 or HFBJIN_18645

17. 3-methylcrotonyl-CoA:acetyl-CoA C-acyltransferase, EC 2.3.1.9, 2.3.1.16
   CoA + 5-Methyl-3-oxo-4-hexenoyl-CoA <=> H+ + Acetyl-CoA + Dimethylacryloyl-CoA  (cytosol)
   Genes: HFBJIN_02335 or HFBJIN_18645

18. acetyl-CoA C-acyltransferase, putative / 3-ketoacyl-CoA thiolase, putative, EC 2.3.1.9, 2.3.1.16
   CoA + 3alpha,7alpha-Dihydroxy-5beta-24-oxocholestanoyl-CoA => Propionyl-CoA + Chenodeoxyglycocholoyl-CoA  (cytosol)
   Genes: HFBJIN_02335 or HFBJIN_18645

19. 3-ketoacyl-CoA thiolase, EC 2.3.1.9, 2.3.1.16
   CoA + 3-Oxostearoyl-CoA => H+ + Acetyl-CoA + Palmitoyl-CoA  (cytosol)
   Genes: HFBJIN_02335 or HFBJIN_18645

20. acyl-CoA oxidase (hexadecanoyl-CoA), peroxisomal, EC 1.3.3.6
   O2 + Palmitoyl-CoA => H2O2 + (2E)-Hexadecenoyl-CoA  (cytosol)
   Genes: HFBJIN_02665

21. acyl-CoA oxidase (octadecanoyl-CoA), peroxisomal, EC 1.3.3.6
   H+ + O2 + strcoa => H2O2 + (2E)-Octadecenoyl-CoA  (cytosol)
   Genes: HFBJIN_02665

22. acyl-CoA oxidase, EC 1.3.3.6
   O2 + Myristoyl-CoA => H2O2 + (2E)-Tetradecenoyl-CoA  (cytosol)
   Genes: HFBJIN_02665

23. acyl-CoA oxidase (dodecanoyl-CoA), peroxisomal, EC 1.3.3.6
   O2 + Lauroyl-CoA => H2O2 + (2E)-Dodecenoyl-CoA  (cytosol)
   Genes: HFBJIN_02665

24. acyl-CoA oxidase (decanoyl-CoA), peroxisomal, EC 1.3.3.6
   O2 + Decanoyl-CoA => H2O2 + (2E)-Decenoyl-CoA  (cytosol)
   Genes: HFBJIN_02665